AGORA2 Escherichia coli W: Alanine and aspartate metabolism
Organism: Escherichia coli W
10 reactions and 14 genes.

reaction | equation | compartment | EC | gene rule | PMID
Alanine Racemase | L-alanine ⇌ D-alanine | cytosol | 5.1.1.1 | 566546.4.1275.peg or 566546.4.4348.peg | -
D-alanine--D-alanine ligase (EC 6.3.2.4) | 2 D-alanine + ATP → ADP + D-Alanyl-D-alanine + H+ + phosphate | cytosol | 6.3.2.4 | - | -
D-Amino acid dehydrogenase | D-alanine + FAD + H2O → FADH2 + Ammonium + Pyruvate | cytosol | 1.4.99.1 | WFL_RS06550 | -
Argininosuccinate Lyase | N(omega)-(L-Arginino)succinate ⇌ L-arginine + Fumarate | cytosol | 4.3.2.1 | 566546.4.1235_25.peg or 566546.4.4258_26.peg | -
Argininosuccinate Synthase | L-aspartate + ATP + L-citrulline → AMP + N(omega)-(L-Arginino)succinate + H+ + Diphosphate | cytosol | 6.3.4.5 | 566546.4.3408_23.peg | -
Asparagine Synthase (Glutamine-Hydrolysing) | L-aspartate + ATP + L-glutamine + H2O → AMP + L-asparagine + L-glutamate + H+ + Diphosphate | cytosol | 6.3.5.4 | 566546.4.725_11.peg | -
L-Asparagine Amidohydrolase / Cyanoamino Acid Metabolism / Nitrogen Metabolism Ec:3.5.1.1 Ec:3.5.1.38 | L-asparagine + H2O → L-aspartate + Ammonium | cytosol | 3.5.1.38 | 566546.4.1925_16.peg or 566546.4.3177_15.peg | -
asparagine synthetase | L-aspartate + ATP + Ammonium → AMP + L-asparagine + H+ + Diphosphate | cytosol | 6.3.1.1 | 566546.4.4003.peg | -
L-aspartase | L-aspartate → Fumarate + Ammonium | cytosol | 4.3.1.1 | WFL_RS23000 | -
Aspartate Transaminase | 2-Oxoglutarate + L-aspartate ⇌ L-glutamate + Oxaloacetate | cytosol | 2.6.1.1 | 566546.4.1027.peg or 566546.4.1556.peg or 566546.4.4640.peg | -

Genes: 566546.4.1275.peg, 566546.4.4348.peg, 566546.4.1235_25.peg, 566546.4.4258_26.peg, 566546.4.3408_23.peg, 566546.4.725_11.peg, 566546.4.4003.peg, WFL_RS23000, 566546.4.1027.peg, 566546.4.1556.peg, 566546.4.4640.peg, WFL_RS06550, 566546.4.1925_16.peg, 566546.4.3177_15.peg